One subsystem of Path2Models BMID000000142396, a genome-scale metabolic model of Mycobacterium tuberculosis UT205: 2 reactions and 3 genes.
The model assigns no subsystems; reactions are grouped by the KEGG pathway of their KEGG reaction, so a group may be only a fragment of its pathway. Arrows are two-way because the pipeline did not curate directions.

1. retinol:NAD+ oxidoreductase, EC 1.1.1.1, 1.1.1.105
   H(+) + NADH(2-) + retinal <-> all-trans-retinol + NAD(+)  (intracellular)
   Genes: UDA_0761c or UDA_1862 or UDA_3086
   KEGG R02124

2. retinol: NADP+ oxidoreductase, EC 1.1.1.-, 1.1.1.105, 1.1.1.300
   H(+) + retinal + NADPH <-> all-trans-retinol + NADP(+)  (intracellular)
   Genes: UDA_0761c or UDA_1862 or UDA_3086
   KEGG R08379

Subsystem: Retinol metabolism